EMBL GEMs Alistipes senegalensis JC50: Starch and sucrose metabolism
Organism: Alistipes senegalensis JC50
3 reactions and 4 genes.
The model file names no subsystems; reactions are grouped by the subsystem or pathway that their identifiers have in BiGG, VMH, KEGG or MetaCyc, so a group may be only a fragment of its pathway.

- H2O + Cellobiose => 2 D-Glucose in the cytosol. Beta-glucosidase (EC 3.2.1.74), encoded by WP_019149749.1 or WP_019152215.1.
- Maltose + Phosphate => D-Glucose + Beta D Glucose 1 phosphate in the cytosol. Maltose phosphorylase (EC 2.4.1.8), encoded by WP_019150660.1.
- H2O + Trehalose => 2 D-Glucose in the extracellular space. Alpha,alpha-trehalase (EC 3.2.1.28), encoded by WP_026076709.1.

Genes: WP_019149749.1, WP_019152215.1, WP_019150660.1, WP_026076709.1